One subsystem of Bacteroides dorei DSM 17855 (cgj-tang/MAMBO_MCMC_run), a genome-scale metabolic model of Phocaeicola dorei DSM 17855: 4 reactions and 1 gene.
The model file names no subsystems; reactions are grouped by the subsystem or pathway that their identifiers have in BiGG, VMH, KEGG or MetaCyc, so a group may be only a fragment of its pathway.

1. 5aizc decarboxylase, EC 4.1.1.21
   5-amino-1-(5-phospho-D-ribosyl)imidazole-4-carboxylate + proton → 5-amino-1-(5-phospho-D-ribosyl)imidazole + carbon dioxide  (cytosol)
   Genes: 0000000.0.peg.1695

2. R06605 (unclear reaction, KEGG)
   5-Hydroxy-2-oxo-4-ureido-2,5-dihydro-1H-imidazole-5-carboxylate + proton → (R)-Allantoin + carbon dioxide  (cytosol)

3. 2-oxo-4-hydroxy-4-carboxy-5-ureidoimidazoline decarboxylase, EC 4.1.1.97
   5-Hydroxy-2-oxo-4-ureido-2,5-dihydro-1H-imidazole-5-carboxylate + proton → Allantoin + carbon dioxide  (cytosol)

4. RE3352, EC 1.1.1.184
   5-Hydroxyisourate + Water ⇌ Allantoin + carbon dioxide  (cytosol)

Subsystem: Purine catabolism